A KEGG organism pathway
Organism: Alteromonas mediterranea UM7 (Prokaryotes > Bacteria > other Gammaproteobacteria > Alteromonas)
Genes are placed on KEGG's reference pathway by orthology. The organism may not use every step.

Reactions:
- 1-Hydroxymethylnaphthalene => 1-Naphthaldehyde. 1-Hydroxymethylnaphthalene + NAD+ <=> 1-Naphthaldehyde + NADH + H+ (R06917, EC 1.1.1.1). Catalysed by S-(hydroxymethyl)glutathione dehydrogenase / alcohol dehydrogenase: I635_15410.
- (2-Naphthyl)methanol => 2-Naphthaldehyde. (2-Naphthyl)methanol + NAD+ <=> 2-Naphthaldehyde + NADH + H+ (R06927, EC 1.1.1.1). Catalysed by S-(hydroxymethyl)glutathione dehydrogenase / alcohol dehydrogenase: I635_15410.

Name of this pathway: Naphthalene degradation - Alteromonas mediterranea UM7
KEGG pathway amai00626
Class: Metabolism > Xenobiotics biodegradation and metabolism
